Cardiolipin Biosynthesis CL(i-12:0/i-13:0/23:0/24:0) (SMP0382118)

Organism: Homo sapiens
Category: Metabolite Pathway / Metabolic

Reactions among these elements:
1. Dihydroxyacetone phosphate + NADH => Glycerol 3-phosphate + NAD; catalyst: Glycerol-3-phosphate dehydrogenase [NAD(+)], cytoplasmic (GPD1)
2. Isododecanoyl-CoA + Glycerol 3-phosphate => Coenzyme A + LysoPA(i-12:0/0:0); catalyst: Glycerol-3-phosphate acyltransferase (GPAM)
3. LysoPA(i-12:0/0:0) + Isotridecanoyl-CoA => PA(i-12:0/i-13:0) + Coenzyme A; catalyst: 1-Acyl-sn-glycerol-3-phosphate acyltransferase epsilon (AGPAT5)
4. Cytidine triphosphate + PA(i-12:0/i-13:0) => Pyrophosphate + CDP-DG(i-12:0/i-13:0); catalyst: Phosphatidate cytidylyltransferase 2 (CDS2)
5. CDP-DG(i-12:0/i-13:0) + Glycerol 3-phosphate => PGP(i-12:0/i-13:0) + Cytidine monophosphate; catalyst: CDP-diacylglycerol--glycerol-3-phosphate 3-phosphatidyltransferase, mitochondrial (PGS1)

Proteins:
Glycerol-3-phosphate dehydrogenase [NAD(+)], cytoplasmic (GPD1, P21695); 1-Acyl-sn-glycerol-3-phosphate acyltransferase epsilon (AGPAT5, Q9NUQ2); Phosphatidate cytidylyltransferase 2 (CDS2, O95674); CDP-diacylglycerol--glycerol-3-phosphate 3-phosphatidyltransferase, mitochondrial (PGS1, Q32NB8); Phosphatidylglycerophosphatase and protein-tyrosine phosphatase 1 (PTPMT1, Q8WUK0); Cardiolipin synthase (CRLS1, Q9UJA2); Glycerol-3-phosphate acyltransferase

Genes in the diagram:
GPAM

Metabolites:
CDP-DG(i-12:0/i-13:0); Coenzyme A; Cytidine monophosphate; Cytidine triphosphate; Dihydroxyacetone phosphate; Glycerol 3-phosphate; Hydrogen Ion; Isododecanoyl-CoA; Isotridecanoyl-CoA; LysoPA(i-12:0/0:0); NAD; NADH; PA(i-12:0/i-13:0); PG(16:0/16:0); PGP(i-12:0/i-13:0); Phosphate; Pyrophosphate; Water

Summary:
Cardiolipin (CL) is an important component of the inner mitochondrial membrane where it constitutes about 20% of the total lipid composition. It is essential for the optimal function of numerous enzymes that are involved in mitochondrial energy metabolism (Wikipedia). Cardiolipin biosynthesis occurs mainly in the mitochondria, but there also exists an alternative synthesis route for CDP-diacylglycerol that takes place in the endoplasmic reticulum. This second route may supplement this pathway. All membrane-localized enzymes are coloured dark green in the image. First, dihydroxyacetone phosphate (or glycerone phosphate) from glycolysis is used by the cytosolic enzyme glycerol-3-phosphate dehydrogenase [NAD(+)] to synthesize sn-glycerol 3-phosphate. Second, the mitochondrial outer membrane enzyme glycerol-3-phosphate acyltransferase esterifies an acyl-group to the sn-1 position of sn-glycerol 3-phosphate to form 1-acyl-sn-glycerol 3-phosphate (lysophosphatidic acid or LPA). Third, the enzyme 1-acyl-sn-glycerol-3-phosphate acyltransferase converts LPA into phosphatidic acid (PA or 1,2-diacyl-sn-glycerol 3-phosphate) by esterifying an acyl-group to the sn-2 position of the glycerol backbone. PA is then transferred to the inner mitochondrial membrane to continue cardiolipin synthesis. Fourth, magnesium-dependent phosphatidate cytidylyltransferase catalyzes the conversion of PA into CDP-diacylglycerol. Fifth, CDP-diacylglycerol--glycerol-3-phosphate 3-phosphatidyltransferase synthesizes phosphatidylglycerophosphate (PGP). Sixth, phosphatidylglycerophosphatase and protein-tyrosine phosphatase dephosphorylates PGP to form phosphatidylglycerol (PG). Last, cardiolipin synthase catalyzes the synthesis of cardiolipin by transferring a phosphatidyl group from a second CDP-diacylglycerol to PG. It requires a divalent metal cation cofactor.

References:
PMID 16678169, PMID 21173190, PMID 22409430, PMID 18238778, PMID 16460752, PMID 24549054, PMID 7772607, PMID 14702039, PMID 17974005